adenosine nucleotides degradation I in an organism or community that the file does not name
Subsystem of L_lactis_NZ9000 (DriesClose/Validation-PaRMMoSaHN), a genome-scale metabolic model of an organism or community that the file does not name. It holds 17 reactions and 3 genes.

reaction | equation | compartment | EC | gene rule | PMID
rxn00132_c0: Adenosine 5'-monophosphate phosphohydrolase | H2O + AMP -> Phosphate + Adenosine | cytosol | 3.1.3.5 | KDHFCO_05215 or KDHFCO_07385 | -
rxn00363_c0: Cytidine-5'-monophosphate phosphohydrolase | H2O + CMP -> Phosphate + Cytidine | cytosol | 3.1.3.5 | KDHFCO_05215 or KDHFCO_07385 | -
rxn00708_c0: Uridine 5'-monophosphate phosphohydrolase | H2O + UMP -> Phosphate + Uridine | cytosol | 3.1.3.5 | KDHFCO_05215 or KDHFCO_07385 | -
rxn00831_c0: Inosine 5'-monophosphate phosphohydrolase | H2O + IMP -> Phosphate + Inosine | cytosol | 3.1.3.5 | KDHFCO_05215 or KDHFCO_07385 | -
rxn00834_c0: IMP:NAD+ oxidoreductase | H2O + NAD + IMP <-> H+ + NADH + XMP | cytosol | 1.1.1.205, 1.2.1.14 | KDHFCO_01205 | -
rxn01961_c0: Xanthosine 5'-phosphate phosphohydrolase | H2O + XMP -> Phosphate + Xanthosine | cytosol | 3.1.3.5 | KDHFCO_05215 or KDHFCO_07385 | -
rxn00913_c0: Guanosine 5'-monophosphate phosphohydrolase | H2O + GMP -> Phosphate + Guanosine | cytosol | 3.1.3.5 | KDHFCO_05215 or KDHFCO_07385 | -
rxn01145_c0: Thymidylate 5'-phosphohydrolase | H2O + dTMP -> Phosphate + Thymidine | cytosol | 3.1.3.5 | KDHFCO_05215 or KDHFCO_07385 | -
rxn01218_c0: 2'-Deoxycytidine 5'-monophosphate phosphohydrolase | H2O + dCMP -> Phosphate + Deoxycytidine | cytosol | 3.1.3.5 | KDHFCO_05215 or KDHFCO_07385 | -
rxn01445_c0: 2'-Deoxyguanosine 5'-monophosphate phosphohydrolase | H2O + dGMP -> Phosphate + Deoxyguanosine | cytosol | 3.1.3.5 | KDHFCO_05215 or KDHFCO_07385 | -
rxn01507_c0: 2'-Deoxyadenosine 5'-monophosphate phosphohydrolase | H2O + dAMP -> Phosphate + Deoxyadenosine | cytosol | 3.1.3.5 | KDHFCO_05215 or KDHFCO_07385 | -
rxn01521_c0: 2'-Deoxyuridine 5'-monophosphate phosphohydrolase | H2O + dUMP -> Phosphate + Deoxyuridine | cytosol | 3.1.3.5 | KDHFCO_05215 or KDHFCO_07385 | -
rxn01670_c0: Nicotinamide ribonucleotide phosphohydrolase | H2O + Nicotinamide ribonucleotide -> Phosphate + N-Ribosylnicotinamide | cytosol | 3.1.3.5 | KDHFCO_05215 or KDHFCO_07385 | -
rxn02400_c0: Nicotinate D-ribonucleotide phosphohydrolase | H2O + Nicotinate ribonucleotide -> Phosphate + Nicotinate D-ribonucleoside | cytosol | 3.1.3.5 | KDHFCO_05215 or KDHFCO_07385 | -
rxn05050_c0: 5'-ribonucleotide phosphohydrolase | H2O + 5'-Ribonucleotide -> Phosphate + H+ + Ribonucleoside | cytosol | 3.1.3.5 | KDHFCO_05215 or KDHFCO_07385 | -
rxn09010_c0: 5'-nucleotidase (dIMP) | H2O + dIMP -> Phosphate + Deoxyinosine | cytosol | 3.1.3.5 | KDHFCO_05215 or KDHFCO_07385 | -
rxn11768_c0: 6-thioinosine 5'-monophosphate:NAD+ oxidoreductase | H2O + NAD + 6-Thioinosine 5'-monophosphate <-> H+ + NADH + 6-Thioxanthine 5'-monophosphate | cytosol | 1.1.1.205, 1.2.1.14 | KDHFCO_01205 | -

Genes: KDHFCO_05215, KDHFCO_07385, KDHFCO_01205